A KEGG organism pathway
Organism: Chlorobium phaeobacteroides DSM 266 (Prokaryotes > Bacteria > Chlorobiota > Chlorobium)
Derived from the reference map by orthology, which does not show that the pathway is active here.

Interactions and regulation (reference wiring, genes placed by orthology)
- Cobamide coenzyme activates Cpha266_1164 [MUT]/Cpha266_1165 [MUT].
- Cobamide coenzyme binds Cpha266_1163 [MMAA].
- Cpha266_1163 [MMAA] binds Cpha266_1164 [MUT]/Cpha266_1165 [MUT].

Genes
- Cpha266_1163: LAO/AO transport system ATPase [K07588; EC 3.6.5.-]
- Cpha266_1164: heterodimeric methylmalonyl-CoA mutase large subunit precursor [K01847; EC 5.4.99.2]
- Cpha266_1165: heterodimeric methylmalonyl-CoA mutase small subunit [K01847; EC 5.4.99.2]
- Cpha266_2102: methionine synthase (B12-dependent) [K00548; EC 2.1.1.13]

Name of this pathway: Cobalamin transport and metabolism - Chlorobium phaeobacteroides DSM 266
KEGG pathway cph04980
Class: Organismal Systems > Digestive system
